Pathway: 2-Oxocarboxylic acid metabolism - Larus michahellis (yellow-legged gull)
KEGG pathway lmic01210
Organism: Larus michahellis (yellow-legged gull) (Eukaryotes > Animals > Birds > other Neoaves)
Projected from a reference pathway through KEGG orthologs, so not all of it need apply to this organism.
Only part of this genome's gene assignments is listed here.
Class: Pathway map

2-Oxocarboxylic acids, also called 2-oxo acids and alpha-keto acids, are the most elementary set of metabolites that includes pyruvate (2-oxopropanoate), 2-oxobutanoate, oxaloacetate (2-oxosuccinate) and 2-oxoglutarate. This diagram illustrates the architecture of chain extension and modification reaction modules for 2-oxocarboxylic acids. The chain extension module RM001 is a tricarboxylic pathway where acetyl-CoA derived carbon is used to extend the chain length by one. The chain modification modules RM002 (including RM032) and RM033, together with a reductive amination step (RC00006 or RC00036), generate basic and branched-chain amino acids, respectively. The modification module RM030 is used in the biosynthesis of glucosinolates, a class of plant secondary metabolites, for conversion to oxime followed by addition of thio-glucose moiety. Furthermore, the chain extension from 2-oxoadipate to 2-oxosuberate is followed by coenzyme B biosynthesis in methonogenic archaea.

Citrate cycle, first carbon oxidation, oxaloacetate => 2-oxoglutarate (module M00010, complete in this genome):
1. Oxaloacetate + Acetyl-CoA => Citrate. Citrate + CoA <=> Acetyl-CoA + H2O + Oxaloacetate (R00351, EC 2.3.3.1). Catalysed by citrate synthase: CS (141734033).
2. Citrate => Isocitrate. Citrate <=> cis-Aconitate + H2O (R01325, EC 4.2.1.3). Catalysed by aconitate hydratase: ACO1 (141735912), ACO2 (141739854). Then: Isocitrate <=> cis-Aconitate + H2O (R01900, EC 4.2.1.3). Catalysed by aconitate hydratase: ACO1, ACO2. Alternatively: Citrate <=> Isocitrate (R01324, EC 4.2.1.3). Catalysed by aconitate hydratase: ACO1, ACO2.
3. Isocitrate => 2-Oxoglutarate. Isocitrate + NADP+ <=> Oxalosuccinate + NADPH + H+ (R01899, EC 1.1.1.42). Catalysed by isocitrate dehydrogenase: IDH1 (141746147), IDH2 (141748992). Then: Oxalosuccinate <=> 2-Oxoglutarate + CO2 (R00268, EC 1.1.1.42). Catalysed by isocitrate dehydrogenase: IDH1, IDH2. Alternatively: Isocitrate + NADP+ <=> 2-Oxoglutarate + CO2 + NADPH + H+ (R00267, EC 1.1.1.42). Catalysed by isocitrate dehydrogenase: IDH1, IDH2. Alternatively: Isocitrate + NAD+ <=> 2-Oxoglutarate + CO2 + NADH + H+ (R00709, EC 1.1.1.41). Catalysed by isocitrate dehydrogenase (NAD+): IDH3G (141736823), IDH3B (141743286), IDH3A (141748295).

Further reactions:
- 3-Methyl-2-oxobutanoic acid <=> L-Valine. L-Valine + 2-Oxoglutarate <=> 3-Methyl-2-oxobutanoic acid + L-Glutamate (R01214, EC 2.6.1.42). Catalysed by branched-chain amino acid aminotransferase: BCAT1 (141742815).
- (S)-3-Methyl-2-oxopentanoic acid <=> L-Isoleucine. L-Isoleucine + 2-Oxoglutarate <=> (S)-3-Methyl-2-oxopentanoic acid + L-Glutamate (R02199, EC 2.6.1.42). Catalysed by branched-chain amino acid aminotransferase: BCAT1.
- N-Acetylornithine => L-Ornithine. N-Acetylornithine + H2O <=> Acetate + L-Ornithine (R00669, EC 3.5.1.14). Catalysed by aminoacylase: ACY1 (141749352).
- Links 2-Oxoglutarate + L-Phenylalanine and L-Glutamate + Phenylpyruvate. L-Phenylalanine + 2-Oxoglutarate <=> Phenylpyruvate + L-Glutamate (R00694, EC 2.6.1.1). Catalysed by aspartate aminotransferase, cytoplasmic: GOT1 (141745040); aspartate aminotransferase, mitochondrial: GOT2 (141741995).
- Links 2-Oxoglutarate + L-Tyrosine and L-Glutamate + 3-(4-Hydroxyphenyl)pyruvate. L-Tyrosine + 2-Oxoglutarate <=> 3-(4-Hydroxyphenyl)pyruvate + L-Glutamate (R00734, EC 2.6.1.1). Catalysed by aspartate aminotransferase, cytoplasmic: GOT1; aspartate aminotransferase, mitochondrial: GOT2.
- 2-Oxoglutarate => Succinyl-CoA. 2-Oxoglutarate + CoA + NAD+ <=> Succinyl-CoA + CO2 + NADH + H+ (R08549, EC 1.2.1.105). Catalysed by 2-oxoglutarate dehydrogenase E1 component: OGDH (141733294), OGDHL (141744868); dihydrolipoyl dehydrogenase: DLD (141741617); 2-oxoglutarate dehydrogenase E2 component (dihydrolipoamide succinyltransferase): DLST (141742600).
- 2-Oxoadipate => Glutaryl-CoA. 2-Oxoadipate + CoA + NAD+ <=> Glutaryl-CoA + CO2 + NADH + H+ (R01933, EC 1.2.1.-). Catalysed by dihydrolipoyl dehydrogenase: DLD; 2-oxoglutarate dehydrogenase E2 component (dihydrolipoamide succinyltransferase): DLST; 2-oxoadipate dehydrogenase E1 component: DHTKD1 (141738099).
- 2-Oxoadipate <=> L-2-Aminoadipate. L-2-Aminoadipate + 2-Oxoglutarate <=> 2-Oxoadipate + L-Glutamate (R01939, EC 2.6.1.39). Catalysed by kynurenine/2-aminoadipate aminotransferase: AADAT (141743262).
- Pyruvate => Acetyl-CoA. Pyruvate + CoA + NAD+ <=> Acetyl-CoA + CO2 + NADH + H+ (R00209, EC 1.2.1.104). Catalysed by pyruvate dehydrogenase E1 component subunit alpha: PDHA1 (141750416); pyruvate dehydrogenase E1 component subunit beta: PDHB (141749589); dihydrolipoyl dehydrogenase: DLD; pyruvate dehydrogenase E2 component (dihydrolipoyllysine-residue acetyltransferase): DLAT (141732328).
- 3-Methyl-2-oxobutanoic acid => 2-Methylpropanoyl-CoA. 3-Methyl-2-oxobutanoic acid + CoA + NAD+ <=> 2-Methylpropanoyl-CoA + CO2 + NADH + H+ (R01210, EC 1.2.1.25). Catalysed by 2-oxoisovalerate dehydrogenase E1 component subunit alpha: BCKDHA (141734976); 2-oxoisovalerate dehydrogenase E1 component subunit beta: BCKDHB (141741201); dihydrolipoyl dehydrogenase: DLD; 2-oxoisovalerate dehydrogenase E2 component (dihydrolipoyl transacylase): DBT (141747165).
- 2-Oxobutanoate <=> (S)-2-Aminobutanoate. (S)-2-Aminobutanoate + 2-Oxoglutarate <=> 2-Oxobutanoate + L-Glutamate (R10991, EC 2.6.1.42). Catalysed by branched-chain amino acid aminotransferase: BCAT1.
- 2-Oxobutanoate <=> (S)-2-Aminobutanoate. L-Alanine + 2-Oxobutanoate <=> Pyruvate + (S)-2-Aminobutanoate (R10992, EC 2.6.1.44). Catalysed by alanine-glyoxylate transaminase / (R)-3-amino-2-methylpropionate-pyruvate transaminase: AGXT2 (141736112).
- (S)-3-Methyl-2-oxopentanoic acid => (S)-2-Methylbutanoyl-CoA. (S)-3-Methyl-2-oxopentanoic acid + CoA + NAD+ <=> (S)-2-Methylbutanoyl-CoA + CO2 + NADH + H+ (R03171, EC 1.2.1.25). Catalysed by 2-oxoisovalerate dehydrogenase E1 component subunit alpha: BCKDHA; 2-oxoisovalerate dehydrogenase E1 component subunit beta: BCKDHB; dihydrolipoyl dehydrogenase: DLD; 2-oxoisovalerate dehydrogenase E2 component (dihydrolipoyl transacylase): DBT.
- Oxaloacetate <=> L-Aspartate. L-Aspartate + 2-Oxoglutarate <=> Oxaloacetate + L-Glutamate (R00355, EC 2.6.1.1). Catalysed by aspartate aminotransferase, cytoplasmic: GOT1; aspartate aminotransferase, mitochondrial: GOT2.
- 4-Methyl-2-oxopentanoate <=> L-Leucine. L-Leucine + 2-Oxoglutarate <=> 4-Methyl-2-oxopentanoate + L-Glutamate (R01090, EC 2.6.1.42). Catalysed by branched-chain amino acid aminotransferase: BCAT1.
- 4-Methyl-2-oxopentanoate => 3-Methylbutanoyl-CoA. 4-Methyl-2-oxopentanoate + CoA + NAD+ <=> 3-Methylbutanoyl-CoA + CO2 + NADH + H+ (R01651, EC 1.2.1.25). Catalysed by 2-oxoisovalerate dehydrogenase E1 component subunit alpha: BCKDHA; 2-oxoisovalerate dehydrogenase E1 component subunit beta: BCKDHB; dihydrolipoyl dehydrogenase: DLD; 2-oxoisovalerate dehydrogenase E2 component (dihydrolipoyl transacylase): DBT.
- L-Alanine <=> Pyruvate. L-Alanine + Glyoxylate <=> Pyruvate + Glycine (R00369, EC 2.6.1.44). Catalysed by alanine-glyoxylate transaminase / (R)-3-amino-2-methylpropionate-pyruvate transaminase: AGXT2; alanine-glyoxylate transaminase / serine-glyoxylate transaminase / serine-pyruvate transaminase: AGXT (141744632).
- Links 2-Oxo-5-methylthiopentanoic acid and Homomethionine. 2-Oxo-5-methylthiopentanoic acid + L-Amino acid <=> Homomethionine + 2-Oxo acid (R08622, EC 2.6.1.-). Catalysed by branched-chain amino acid aminotransferase: BCAT1.
- Links 2-Oxo-6-methylthiohexanoic acid and Dihomomethionine. 2-Oxo-6-methylthiohexanoic acid + L-Amino acid <=> Dihomomethionine + 2-Oxo acid (R08626, EC 2.6.1.-). Catalysed by branched-chain amino acid aminotransferase: BCAT1.

Modules complete in this genome:
- Lysine degradation, lysine => saccharopine => acetoacetyl-CoA (M00032)
- Citrate cycle, first carbon oxidation, oxaloacetate => 2-oxoglutarate (M00010)
- Citrate cycle, second carbon oxidation, 2-oxoglutarate => oxaloacetate (M00011)
- Pyruvate oxidation, pyruvate => acetyl-CoA (M00307)
